Steroid metabolism in an organism or community that the file does not name
Subsystem of workspaceTestingODEs20thAug (franciscozorrilla/Chalmers-iGEM2018), a genome-scale metabolic model of an organism or community that the file does not name. It holds 44 reactions.

1. 3Alpha, 7Alpha, 12Alpha-Trihydroxy-5Beta-Cholest-24-Enoyl Coenzyme A Hydratase, EC 4.2.1.107
   3alpha,7alpha,12alpha-trihydroxy-5beta-cholest-24-enoyl-CoA + H2O <-> (24R,25R)3alpha,7alpha,12alpha,24-tetrahydroxy-5beta-cholestanoyl-CoA  (mitochondria)

2. 3-Hydroxyacyl Coenzyme A Dehydrogenase, EC 1.1.1.35, 1.1.1.211
   (24R,25R)3alpha,7alpha,12alpha,24-tetrahydroxy-5beta-cholestanoyl-CoA + NAD+ <-> 3alpha,7alpha,12alpha-trihydroxy-5beta-24-oxocholestanoyl-CoA + H+ + NADH  (mitochondria)

3. HMR_1920, EC 3.1.6.2
   cholesterol-sulfate + H2O <-> cholesterol + sulfate  (cytosol)

4. HMR_1924
   cholesterol + STAR <-> cholesterol-STAR  (cytosol)

5. HMR_1926
   cholesterol-STAR <-> cholesterol + STAR  (mitochondria)

6. HMR 1927, EC 1.14.13.-
   cholesterol + H+ + NADPH + O2 <-> 22beta-hydroxycholesterol + H2O + NADP+  (mitochondria)

7. HMR_7935, EC 1.14.15.6
   cholesterol + H+ + NADPH + 2 O2 <-> 2 H2O + isocaproic-aldehyde + NADP+ + pregnenolone  (mitochondria)

8. Pregnenolone, Hydrogen-Donor:Oxygen Oxidoreductase (21-Hydroxylating), EC 1.14.99.10
   H+ + NADPH + O2 + pregnenolone <-> 21-hydroxypregnenolone + H2O + NADP+  (cytosol)

9. 3Beta-Hydroxy-Delta5-Steroid Dehydrogenase, EC 1.1.1.145, 5.3.3.1
   21-hydroxypregnenolone + NAD+ <-> 11-deoxycorticosterone + H+ + NADH  (cytosol)

10. 17Alpha-Hydroxypregnenolone, Hydrogen-Donor:Oxygen Oxidoreductase (21-Hydroxylating), EC 1.14.99.10
   17alpha-hydroxypregnenolone + H+ + NADPH + O2 <-> 17alpha,21-dihydroxypregnenolone + H2O + NADP+  (cytosol)

11. 3Beta-Hydroxy-Delta5-Steroid Dehydrogenase, EC 1.1.1.145, 5.3.3.1
   17alpha,21-dihydroxypregnenolone + NAD+ <-> 11-deoxycortisol + H+ + NADH  (cytosol)

12. HMR_4766, EC 2.4.1.17
   bilirubin + 2 UDP-glucuronate <-> bilirubin-bisglucuronoside + 2 UDP  (endoplasmic reticulum)

13. HMR_4767, EC 2.4.1.95
   bilirubin + bilirubin-bisglucuronoside <-> 2 bilirubin-monoglucuronoside  (endoplasmic reticulum)

14. HMR_6795, EC 1.11.1.8
   2 3,5-diiodo-L-tyrosine + H2O2 <-> dehydroalanine + 2 H2O + thyroxine  (cytosol)

15. HMR_6796, EC 1.11.1.8
   3,5-diiodo-L-tyrosine + 3-iodo-L-tyrosine + H2O2 <-> dehydroalanine + 2 H2O + triiodothyronine  (cytosol)

16. HMR_7930, EC 5.3.3.1
   NAD+ + pregnenolone <-> H+ + NADH + progesterone  (cytosol)

17. Transferred to 1.3.1.30 And 1.3.1.22
   H+ + NADPH + progesterone <-> 5alpha-pregnane-3,20-dione + NADP+  (cytosol)

18. HMR_2003, EC 1.1.1.213
   5alpha-pregnane-3,20-dione + H+ + NADPH <-> 3alpha-hydroxy-5alpha-pregnan-20-one + NADP+  (cytosol)

19. HMR_7976
   H+ + NADPH + progesterone <-> 20alpha-hydroxy-4-pregnen-3-one + NADP+  (cytosol)

20. HMR_7939, EC 5.3.3.1
   17alpha-hydroxypregnenolone + NAD+ <-> 17alpha-hydroxyprogesterone + H+ + NADH  (endoplasmic reticulum)

21. HMR_7945, EC 3.1.6.2
   estrone 3-sulfate + H2O <-> estrone + sulfate  (endoplasmic reticulum)

22. HMR_7940
   4-androstene-3,17-dione + H+ + NADPH + 2 O2 <-> estrone + formate + 2 H2O + NADP+  (endoplasmic reticulum)

23. HMR_7962, EC 2.4.1.17
   estrone + UDP-glucuronate <-> estrone-glucuronide + UDP  (endoplasmic reticulum)

24. HMR_7968, EC 1.1.1.62, 1.1.1.64
   estrone + H+ + NADH <-> estradiol-17beta + NAD+  (endoplasmic reticulum)

25. HMR_7648, EC 2.4.1.17
   estradiol-17beta + UDP-glucuronate <-> estradiol-17beta 3-glucuronide + UDP  (endoplasmic reticulum)

26. HMR_7941
   H+ + NADPH + 2 O2 + testosterone <-> estradiol-17beta + formate + 2 H2O + NADP+  (endoplasmic reticulum)

27. 17Beta-Estradiol 17-Dehydrogenase, EC 1.1.1.62, 1.1.1.64
   estrone [endoplasmic reticulum] + H+ [cytosol] + NADPH [endoplasmic reticulum] <-> estradiol-17beta [endoplasmic reticulum] + NADP+ [endoplasmic reticulum]

28. HMR_7948, EC 3.1.6.2
   H2O + pregnenolone sulfate <-> pregnenolone + sulfate  (endoplasmic reticulum)

29. HMR_7931, EC 5.3.3.1
   NAD+ + pregnenolone <-> H+ + NADH + progesterone  (endoplasmic reticulum)

30. HMR_7950, EC 3.1.6.2
   cholesterol-sulfate + H2O <-> cholesterol + sulfate  (endoplasmic reticulum)

31. HMR_7952, EC 3.1.6.2
   dehydroepiandrosterone sulfate + H2O <-> dehydroepiandrosterone + sulfate  (endoplasmic reticulum)

32. HMR_7954, EC 5.3.3.1
   dehydroepiandrosterone + NAD+ <-> 4-androstene-3,17-dione + H+ + NADH  (endoplasmic reticulum)

33. HMR_7955, EC 1.1.1.239
   4-androstene-3,17-dione + H+ + NADH <-> NAD+ + testosterone  (endoplasmic reticulum)

34. HMR_7959, EC 2.4.1.17
   testosterone + UDP-glucuronate <-> testosterone glucuronide + UDP  (endoplasmic reticulum)

35. HMR_7965, EC 2.4.1.17
   androsterone + UDP-glucuronate <-> androsterone-glucuronide + UDP  (endoplasmic reticulum)

36. HMR_7970, EC 1.1.1.270
   androsterone + H+ + NADPH + 1.5 O2 <-> 16alpha-hydroxydehydroepiandrosterone + 2 H2O + NADP+  (endoplasmic reticulum)

37. HMR_7971, EC 5.3.3.1
   16alpha-hydroxydehydroepiandrosterone + H+ + NADH <-> 5alpha-androstane-3,17-dione + H2O + NAD+  (endoplasmic reticulum)

38. HMR_7972, EC 5.3.3.1
   16alpha-hydroxydehydroepiandrosterone + H+ + NADPH <-> 5alpha-androstane-3,17-dione + H2O + NADP+  (endoplasmic reticulum)

39. HMR_7973, EC 5.3.3.1
   17alpha-hydroxypregnenolone + NAD+ <-> 17alpha-hydroxyprogesterone + H+ + NADH  (cytosol)

40. HMR_7974, EC 2.8.2.14
   5-alpha-dihydrotestosterone + PAPS <-> 5alpha-dihydrotestosterone-sulfate + PAP  (cytosol)

41. HMR_7978, EC 2.8.2.14
   PAPS + testosterone <-> PAP + testosterone sulfate  (cytosol)

42. HMR_7980, EC 2.4.1.17
   etiocholanolone + UDP-glucuronate <-> etiocholan-3alpha-ol-17-one 3-glucuronide + UDP  (endoplasmic reticulum)

43. HMR_7984, EC 2.4.1.17
   estriol + UDP-glucuronate <-> 16-glucuronide-estriol + UDP  (endoplasmic reticulum)

44. HMR_7987, EC 2.4.1.17
   5-alpha-dihydrotestosterone + UDP-glucuronate <-> 5alpha-dihydrotestosterone-glucuronide + UDP  (endoplasmic reticulum)